Pathway: Metabolic pathways - Picosynechococcus sp. PCC 73109 (part 6 of 6)
KEGG pathway syv01100
Organism: Picosynechococcus sp. PCC 73109 (Prokaryotes > Bacteria > Cyanobacteriota > Picosynechococcus)
The steps and any description are KEGG's general ones. This genome's genes are matched to them by orthology.
Only part of this genome's gene assignments is listed here.

Further reactions:
NAD+ <=> NADP+. ATP + NAD+ <=> ADP + NADP+ (R00104, EC 2.7.1.23). Catalysed by NAD+ kinase: ppnK (AWQ23_01265), ppnK (AWQ23_13085).
NAD+ <=> NADP+. NADPH + NAD+ + H+ <=> NADP+ + NADH + H+ (R13176, EC 7.1.1.1). Catalysed by proton-translocating NAD(P)+ transhydrogenase subunit alpha: AWQ23_05080, AWQ23_05085; proton-translocating NAD(P)+ transhydrogenase subunit beta: AWQ23_05075.
dGDP <=> dGTP. dGTP + Pyruvate <=> dGDP + Phosphoenolpyruvate (R01858, EC 2.7.1.40). Catalysed by pyruvate kinase: AWQ23_08490.
dGDP <=> dGMP. ATP + dGMP <=> ADP + dGDP (R02090, EC 2.7.4.8). Catalysed by guanylate kinase: AWQ23_09405.
dCDP <=> dCMP. ATP + dCMP <=> ADP + dCDP (R01665, EC 2.7.4.25). Catalysed by pantoate ligase / CMP/dCMP kinase: AWQ23_01865.
2-(alpha-D-Mannosyl)-3-phosphoglycerate <=> 2-O-(alpha-D-Mannosyl)-D-glycerate. 2-(alpha-D-Mannosyl)-3-phosphoglycerate + H2O <=> 2-O-(alpha-D-Mannosyl)-D-glycerate + Orthophosphate (R05790, EC 3.1.3.70). Catalysed by mannosyl-3-phosphoglycerate phosphatase: AWQ23_10135.
L-Alanine <=> Pyruvate. L-Alanine + NAD+ + H2O <=> Pyruvate + Ammonia + NADH + H+ (R00396, EC 1.4.1.1). Catalysed by alanine dehydrogenase: AWQ23_13835.
L-Alanine <=> D-Alanine (R00401, EC 5.1.1.1). Catalysed by alanine racemase: AWQ23_12410.
Indole <=> L-Tryptophan. L-Serine + Indole <=> L-Tryptophan + H2O (R00674, EC 4.2.1.20). Catalysed by tryptophan synthase alpha chain: AWQ23_02970; tryptophan synthase beta chain: AWQ23_01635.
Pyridoxal phosphate <=> Pyridoxamine phosphate. Pyridoxamine phosphate + H2O + Oxygen <=> Pyridoxal phosphate + Ammonia + Hydrogen peroxide (R00277, EC 1.4.3.5). Catalysed by pyridoxamine 5'-phosphate oxidase: AWQ23_07025, AWQ23_12915.
O-Phospho-L-serine <=> L-Cysteine. O-Phospho-L-serine + Hydrogen sulfide <=> L-Cysteine + Orthophosphate (R07274, EC 2.5.1.47). Catalysed by cysteine synthase: AWQ23_01400, AWQ23_05045.
dTTP <=> dTMP. dTTP + H2O <=> dTMP + Diphosphate (R11323, EC 3.6.1.-). Catalysed by nucleoside triphosphate pyrophosphatase: AWQ23_06700.
Thymidine <=> dTMP. dTMP + H2O <=> Thymidine + Orthophosphate (R01569, EC 3.1.3.5). Catalysed by 5'/3'-nucleotidase: AWQ23_02615, AWQ23_07370.
7,8-Diaminononanoate <=> 8-Amino-7-(carboxyamino)nonanoate. 7,8-Diaminononanoate + CO2 <=> 8-Amino-7-(carboxyamino)nonanoate (R12933, EC 6.3.3.3). Catalysed by dethiobiotin synthetase: AWQ23_13585.
Biotin <=> Biotinyl-5'-AMP. ATP + Biotin <=> Diphosphate + Biotinyl-5'-AMP (R01074, EC 6.3.4.15). Catalysed by BirA family transcriptional regulator, biotin operon repressor / biotin---[acetyl-CoA-carboxylase] ligase: AWQ23_00560.
Biotinyl-5'-AMP <=> Holo-[carboxylase]. Biotinyl-5'-AMP + Apo-[carboxylase] <=> AMP + Holo-[carboxylase] (R05145, EC 6.3.4.15). Catalysed by BirA family transcriptional regulator, biotin operon repressor / biotin---[acetyl-CoA-carboxylase] ligase: AWQ23_00560.
Urea <=> HCO3-. Urea + 2 H2O <=> HCO3- + 2 Ammonia (R13420, EC 3.5.1.5). Catalysed by urease subunit alpha: ureC (AWQ23_01145); urease subunit beta: AWQ23_12145; urease subunit gamma: ureA (AWQ23_06775).
HCO3- <=> CO2. HCO3- + H+ <=> CO2 + H2O (R10092, EC 4.2.1.1). Catalysed by carbonic anhydrase: AWQ23_10015; carbonic anhydrase: AWQ23_05640.
Maltose <=> D-Glucose. Amylose + n D-Glucose <=> n Maltose (R05196, EC 2.4.1.25). Catalysed by 4-alpha-glucanotransferase: AWQ23_01800.
4a-Hydroxytetrahydrobiopterin <=> Dihydrobiopterin. 4a-Hydroxytetrahydrobiopterin <=> Dihydrobiopterin + H2O (R04734, EC 4.2.1.96). Catalysed by 4a-hydroxytetrahydrobiopterin dehydratase: AWQ23_14025.
L-Ornithine <=> L-Proline. L-Ornithine <=> L-Proline + Ammonia (R00671, EC 4.3.1.12). Catalysed by arginine dihydrolase / ornithine cyclodeaminase: AWQ23_01510.
Naringenin <=> Naringenin 7-O-beta-D-glucoside. Naringenin 7-O-beta-D-glucoside + H2O <=> Naringenin + beta-D-Glucose (R13081, EC 3.2.1.21). Catalysed by beta-glucosidase: AWQ23_00510.
(S)-4-Hydroxymandelonitrile <=> Dhurrin. Dhurrin + H2O <=> (S)-4-Hydroxymandelonitrile + beta-D-Glucose (R10035, EC 3.2.1.21). Catalysed by beta-glucosidase: AWQ23_00510.
Reduced FMN <=> Prenylated FMNH2. Dimethylallyl phosphate + Reduced FMN <=> Prenylated FMNH2 + Orthophosphate (R11225, EC 2.5.1.129). Catalysed by flavin prenyltransferase: AWQ23_07235.
S-(Hydroxymethyl)glutathione <=> S-Formylglutathione. S-(Hydroxymethyl)glutathione + NAD+ <=> S-Formylglutathione + NADH + H+ (R06983, EC 1.1.1.284). Catalysed by S-(hydroxymethyl)glutathione dehydrogenase / alcohol dehydrogenase: AWQ23_04500.
S-Formylglutathione <=> Formate. S-Formylglutathione + H2O <=> Formate + Glutathione (R00527, EC 3.1.2.12). Catalysed by S-formylglutathione hydrolase: AWQ23_04505.
Molybdoenzyme molybdenum cofactor <=> Guanylyl molybdenum cofactor. Molybdoenzyme molybdenum cofactor + GTP <=> Guanylyl molybdenum cofactor + Diphosphate (R11581, EC 2.7.7.77). Catalysed by molybdenum cofactor guanylyltransferase: AWQ23_14260.
5-Oxoproline <=> L-Glutamate. ATP + 5-Oxoproline + 2 H2O <=> ADP + Orthophosphate + L-Glutamate (R00251, EC 3.5.2.9). Catalysed by 5-oxoprolinase (ATP-hydrolysing): AWQ23_12525.
Propanoate <=> Propanoyl-CoA. ATP + Propanoate + CoA <=> AMP + Diphosphate + Propanoyl-CoA (R00925, EC 6.2.1.1). Catalysed by acetyl-CoA synthetase: AWQ23_09365.
D-Tagatose 6-phosphate <=> D-Tagatose 1,6-bisphosphate. D-Tagatose 6-phosphate + ATP <=> D-Tagatose 1,6-bisphosphate + ADP (R03236, EC 2.7.1.11). Catalysed by ATP-dependent phosphofructokinase / diphosphate-dependent phosphofructokinase: AWQ23_00980.
myo-Inositol 4-phosphate <=> myo-Inositol. myo-Inositol 4-phosphate + H2O <=> myo-Inositol + Orthophosphate (R01186, EC 3.1.3.25). Catalysed by myo-inositol-1(or 4)-monophosphatase: AWQ23_03275, AWQ23_03680.
3,4-Dihydroxymandelaldehyde <=> 3,4-Dihydroxyphenylethyleneglycol. 3,4-Dihydroxyphenylethyleneglycol + NAD+ <=> 3,4-Dihydroxymandelaldehyde + NADH + H+ (R04880, EC 1.1.1.1). Catalysed by S-(hydroxymethyl)glutathione dehydrogenase / alcohol dehydrogenase: AWQ23_04500.
L-Glutamate 5-semialdehyde <=> L-Glutamate. L-Glutamate 5-semialdehyde + NAD+ + H2O <=> L-Glutamate + NADH + H+ (R00245, EC 1.2.1.88). Catalysed by RHH-type transcriptional regulator, proline utilization regulon repressor / proline dehydrogenase / delta 1-pyrroline-5-carboxylate dehydrogenase: AWQ23_05500.
3'-Phosphoadenylyl sulfate <=> Adenylyl sulfate. 3'-Phosphoadenylyl sulfate + H2O <=> Adenylyl sulfate + Orthophosphate (R00508, EC 3.1.3.7). Catalysed by 3'(2'), 5'-bisphosphate nucleotidase: AWQ23_00180.
sn-Glycerol 3-phosphate <=> Glycerone phosphate. sn-Glycerol 3-phosphate + NAD+ <=> Glycerone phosphate + NADH + H+ (R00842, EC 1.1.1.94). Catalysed by glycerol-3-phosphate dehydrogenase (NAD(P)+): AWQ23_14250.
sn-Glycerol 3-phosphate <=> Glycerone phosphate. sn-Glycerol 3-phosphate + NADP+ <=> Glycerone phosphate + NADPH + H+ (R00844, EC 1.1.1.94). Catalysed by glycerol-3-phosphate dehydrogenase (NAD(P)+): AWQ23_14250.
sn-Glycerol 3-phosphate <=> Glycerol. ATP + Glycerol <=> ADP + sn-Glycerol 3-phosphate (R00847, EC 2.7.1.30). Catalysed by glycerol kinase: AWQ23_14175.
sn-Glycerol 3-phosphate <=> Glycerone phosphate. sn-Glycerol 3-phosphate + FAD <=> Glycerone phosphate + FADH2 (R00848, EC 1.1.5.3). Catalysed by glycerol-3-phosphate dehydrogenase: AWQ23_14245.
sn-Glycerol 3-phosphate <=> 1-Acyl-sn-glycerol 3-phosphate. Acyl phosphate + sn-Glycerol 3-phosphate <=> 1-Acyl-sn-glycerol 3-phosphate + Orthophosphate (R12241, EC 2.3.1.275). Catalysed by acyl phosphate:glycerol-3-phosphate acyltransferase: AWQ23_05200.
1,2-Diacyl-sn-glycerol <=> Phosphatidate. ATP + 1,2-Diacyl-sn-glycerol <=> ADP + Phosphatidate (R02240, EC 2.7.1.107). Catalysed by diacylglycerol kinase (ATP): AWQ23_09030.
1,2-Diacyl-sn-glycerol <=> 3-D-Glucosyl-1,2-diacylglycerol. UDP-glucose + 1,2-Diacyl-sn-glycerol <=> UDP + 3-D-Glucosyl-1,2-diacylglycerol (R02689, EC 2.4.1.336). Catalysed by 1,2-diacylglycerol 3-beta-glucosyltransferase: AWQ23_02835.
3-D-Glucosyl-1,2-diacylglycerol <=> 1,2-Diacyl-3-beta-D-galactosyl-sn-glycerol (R11080, EC 5.1.3.34). Catalysed by monoglucosyldiacylglycerol epimerase: AWQ23_12555.
N-Acetyl-D-glucosamine 6-phosphate <=> D-Glucosamine 6-phosphate. N-Acetyl-D-glucosamine 6-phosphate + H2O <=> D-Glucosamine 6-phosphate + Acetate (R02059, EC 3.5.1.25). Catalysed by N-acetylglucosamine-6-phosphate deacetylase: AWQ23_14100.
N-Acetyl-D-glucosamine 6-phosphate <=> N-Acetyl-D-mannosamine 6-phosphate (R02087, EC 5.1.3.9). Catalysed by N-acylglucosamine-6-phosphate 2-epimerase: AWQ23_00030.
N-Acetyl-D-glucosamine 6-phosphate <=> N-Acetylmuramic acid 6-phosphate. (R)-Lactate + N-Acetyl-D-glucosamine 6-phosphate <=> N-Acetylmuramic acid 6-phosphate + H2O (R08555, EC 4.2.1.126). Catalysed by N-acetylmuramic acid 6-phosphate etherase: murQ (AWQ23_07295).
3-(Methylthio)propanoate <=> 1,2-Dihydroxy-5-(methylthio)pent-1-en-3-one. 1,2-Dihydroxy-5-(methylthio)pent-1-en-3-one + Oxygen <=> 3-(Methylthio)propanoate + Formate + CO (R07363, EC 1.13.11.53). Catalysed by 1,2-dihydroxy-3-keto-5-methylthiopentene dioxygenase: AWQ23_02925.
CDP-diacylglycerol <=> Phosphatidylglycerophosphate. CDP-diacylglycerol + sn-Glycerol 3-phosphate <=> CMP + Phosphatidylglycerophosphate (R01801, EC 2.7.8.5). Catalysed by CDP-diacylglycerol---glycerol-3-phosphate 3-phosphatidyltransferase: AWQ23_04545.
D-Glucose 6-phosphate <=> D-Glucose. ATP + D-Glucose <=> ADP + D-Glucose 6-phosphate (R00299, EC 2.7.1.2). Catalysed by glucokinase: AWQ23_12150.
D-Glucose 6-phosphate <=> D-Fructose 6-phosphate (R00771, EC 5.3.1.9). Catalysed by glucose-6-phosphate isomerase: pgi.
Glutathione <=> Cys-Gly. Glutathione + H2O <=> Cys-Gly + L-Glutamate (R00494, EC 3.4.19.13). Catalysed by gamma-glutamyltranspeptidase / glutathione hydrolase: AWQ23_15260.
Cys-Gly <=> Glycine + L-Cysteine. Cys-Gly + H2O <=> L-Cysteine + Glycine (R00899, EC 3.4.11.1, 3.4.11.2). Catalysed by leucyl aminopeptidase: AWQ23_12260; aminopeptidase N: AWQ23_02325.
Glutathione <=> (5-L-Glutamyl)-L-amino acid. Glutathione + L-Amino acid <=> Cys-Gly + (5-L-Glutamyl)-L-amino acid (R01262, EC 2.3.2.2). Catalysed by gamma-glutamyltranspeptidase / glutathione hydrolase: AWQ23_15260.
Glutathione <=> R-S-Glutathione. RX + Glutathione <=> Halide + R-S-Glutathione (R03522, EC 2.5.1.18). Catalysed by glutathione S-transferase: AWQ23_00725, AWQ23_13630, AWQ23_13855.
R-S-Glutathione <=> R-S-Cysteinylglycine. R-S-Glutathione + H2O <=> R-S-Cysteinylglycine + L-Glutamate (R03916, EC 2.3.2.2). Catalysed by gamma-glutamyltranspeptidase / glutathione hydrolase: AWQ23_15260.
R-S-Cysteinylglycine <=> S-Substituted L-cysteine. R-S-Cysteinylglycine + H2O <=> S-Substituted L-cysteine + Glycine (R04951, EC 3.4.11.1, 3.4.11.2). Catalysed by leucyl aminopeptidase: AWQ23_12260; aminopeptidase N: AWQ23_02325.
Glutathione disulfide <=> Glutathione. Hydrogen peroxide + 2 Glutathione <=> Glutathione disulfide + 2 H2O (R00274, EC 1.11.1.9). Catalysed by glutathione peroxidase: AWQ23_00720.
Peptide <=> L-Proline. Peptide + H2O <=> L-Proline + Peptide (R00135, EC 3.4.11.5). Catalysed by proline iminopeptidase: AWQ23_04655.
4-Hydroxy-2-oxoglutarate <=> Glyoxylate. 4-Hydroxy-2-oxoglutarate <=> Pyruvate + Glyoxylate (R00470, EC 4.1.3.42). Catalysed by 2-dehydro-3-deoxyphosphogluconate aldolase / (4S)-4-hydroxy-2-oxoglutarate aldolase: AWQ23_00790.
L-Asparagine <=> L-Aspartate. L-Asparagine + H2O <=> L-Aspartate + Ammonia (R00485, EC 3.5.1.1). Catalysed by L-asparaginase: AWQ23_05610; L-asparaginase / beta-aspartyl-peptidase: AWQ23_04275.
Nitrile <=> Ammonia. Nitrile + 2 H2O <=> Carboxylate + Ammonia (R00540, EC 3.5.5.1). Catalysed by nitrilase: AWQ23_03470.
ITP <=> IMP. ITP + H2O <=> IMP + Diphosphate (R00720, EC 3.6.1.66). Catalysed by XTP/dITP diphosphohydrolase: AWQ23_03165.
ITP <=> IDP. ATP + IDP <=> ADP + ITP (R00722, EC 2.7.4.6). Catalysed by nucleoside-diphosphate kinase: AWQ23_04225.
Ethanol <=> Acetaldehyde. Ethanol + NAD+ <=> Acetaldehyde + NADH + H+ (R00754, EC 1.1.1.1). Catalysed by S-(hydroxymethyl)glutathione dehydrogenase / alcohol dehydrogenase: AWQ23_04500.
Sucrose 6'-phosphate <=> UDP-glucose. UDP-glucose + D-Fructose 6-phosphate <=> UDP + Sucrose 6'-phosphate (R00766, EC 2.4.1.14). Catalysed by sucrose-phosphate synthase: AWQ23_04600.
Dolichyl phosphate D-mannose <=> GDP-mannose + Dolichyl phosphate. GDP-mannose + Dolichyl phosphate <=> GDP + Dolichyl phosphate D-mannose (R01009, EC 2.4.1.83). Catalysed by dolichol-phosphate mannosyltransferase: AWQ23_10175.
ADP-ribose <=> D-Ribose 5-phosphate. ADP-ribose + H2O <=> AMP + D-Ribose 5-phosphate (R01054, EC 3.6.1.13, 3.6.1.-). Catalysed by ADP-ribose diphosphatase: AWQ23_00750.
Acyl-[acyl-carrier protein] <=> trans-2,3-Dehydroacyl-[acyl-carrier protein]. Acyl-[acyl-carrier protein] + NADP+ <=> trans-2,3-Dehydroacyl-[acyl-carrier protein] + NADPH + H+ (R01404, EC 1.3.1.10). Catalysed by enoyl-[acyl-carrier protein] reductase I: AWQ23_08585.
Deoxycytidine <=> dCMP. dCMP + H2O <=> Deoxycytidine + Orthophosphate (R01664, EC 3.1.3.5). Catalysed by 5'/3'-nucleotidase: AWQ23_02615, AWQ23_07370.
Pyridoxal <=> Pyridoxine. Pyridoxine + NADP+ <=> Pyridoxal + NADPH + H+ (R01708, EC 1.1.1.65). Catalysed by pyridoxine 4-dehydrogenase: AWQ23_03855.
Pyridoxal <=> Pyridoxamine. Pyridoxamine + H2O + Oxygen <=> Pyridoxal + Ammonia + Hydrogen peroxide (R01710, EC 1.4.3.5). Catalysed by pyridoxamine 5'-phosphate oxidase: AWQ23_07025, AWQ23_12915.
Pyridoxal <=> Pyridoxine. Pyridoxine + Oxygen <=> Pyridoxal + Hydrogen peroxide (R01711, EC 1.4.3.5). Catalysed by pyridoxamine 5'-phosphate oxidase: AWQ23_07025, AWQ23_12915.
(R)-S-Lactoylglutathione <=> (R)-Lactate. (R)-S-Lactoylglutathione + H2O <=> Glutathione + (R)-Lactate (R01736, EC 3.1.2.6). Catalysed by hydroxyacylglutathione hydrolase: AWQ23_09490.
Nicotinamide-beta-riboside <=> Nicotinamide D-ribonucleotide. Nicotinamide D-ribonucleotide + H2O <=> Nicotinamide-beta-riboside + Orthophosphate (R02323, EC 3.1.3.5). Catalysed by 5'/3'-nucleotidase: AWQ23_02615, AWQ23_07370.
Nicotinamide D-ribonucleotide <=> NAD+. ATP + Nicotinamide D-ribonucleotide <=> Diphosphate + NAD+ (R00137, EC 2.7.7.18). Catalysed by nicotinate-nucleotide adenylyltransferase: AWQ23_04550.
Bilirubin <=> Biliverdin. Bilirubin + NAD+ <=> Biliverdin + NADH + H+ (R02391, EC 1.3.1.24). Catalysed by biliverdin reductase: AWQ23_11570.
Bilirubin <=> Biliverdin. Bilirubin + NADP+ <=> Biliverdin + NADPH + H+ (R02393, EC 1.3.1.24). Catalysed by biliverdin reductase: AWQ23_11570.
Deoxyuridine <=> dUMP. dUMP + H2O <=> Deoxyuridine + Orthophosphate (R02102, EC 3.1.3.5). Catalysed by 5'/3'-nucleotidase: AWQ23_02615, AWQ23_07370.
(R)-S-Lactoylglutathione <=> Methylglyoxal. (R)-S-Lactoylglutathione <=> Glutathione + Methylglyoxal (R02530, EC 4.4.1.5). Catalysed by lactoylglutathione lyase: AWQ23_01835.
beta-D-Fructose 6-phosphate <=> alpha-D-Glucose 6-phosphate. alpha-D-Glucose 6-phosphate <=> beta-D-Fructose 6-phosphate (R02740, EC 5.3.1.9). Catalysed by glucose-6-phosphate isomerase: pgi.
2-Deoxy-D-ribose 5-phosphate <=> D-Glyceraldehyde 3-phosphate. 2-Deoxy-D-ribose 5-phosphate <=> D-Glyceraldehyde 3-phosphate + Acetaldehyde (R01066, EC 4.1.2.4). Catalysed by deoxyribose-phosphate aldolase: AWQ23_03935.
3-Oxoacyl-[acyl-carrier protein] <=> (3R)-3-Hydroxyacyl-[acyl-carrier protein]. (3R)-3-Hydroxyacyl-[acyl-carrier protein] + NADP+ <=> 3-Oxoacyl-[acyl-carrier protein] + NADPH + H+ (R02767, EC 1.1.1.100). Catalysed by 3-oxoacyl-[acyl-carrier protein] reductase: AWQ23_11790.
(3R)-3-Hydroxyacyl-[acyl-carrier protein] <=> trans-2,3-Dehydroacyl-[acyl-carrier protein]. (3R)-3-Hydroxyacyl-[acyl-carrier protein] <=> trans-2,3-Dehydroacyl-[acyl-carrier protein] + H2O (R10208, EC 4.2.1.59). Catalysed by 3-hydroxyacyl-[acyl-carrier-protein] dehydratase: AWQ23_00390.
UDP-N-acetylmuramoyl-L-alanine <=> UDP-N-acetylmuramoyl-L-alanyl-D-glutamate. ATP + UDP-N-acetylmuramoyl-L-alanine + D-Glutamate <=> ADP + Orthophosphate + UDP-N-acetylmuramoyl-L-alanyl-D-glutamate (R02783, EC 6.3.2.9). Catalysed by UDP-N-acetylmuramoylalanine--D-glutamate ligase: murD (AWQ23_04415).
UDP-N-acetylmuramoyl-L-alanyl-gamma-D-glutamyl-L-lysine <=> UDPMurNAc(oyl-L-Ala-D-gamma-Glu-L-Lys-D-Ala-D-Ala). ATP + UDP-N-acetylmuramoyl-L-alanyl-gamma-D-glutamyl-L-lysine + D-Alanyl-D-alanine <=> ADP + Orthophosphate + UDPMurNAc(oyl-L-Ala-D-gamma-Glu-L-Lys-D-Ala-D-Ala) (R04573, EC 6.3.2.10). Catalysed by UDP-N-acetylmuramoyl-tripeptide--D-alanyl-D-alanine ligase: AWQ23_13410.
UDPMurNAc(oyl-L-Ala-D-gamma-Glu-L-Lys-D-Ala-D-Ala) <=> MurAc(oyl-L-Ala-D-gamma-Glu-L-Lys-D-Ala-D-Ala)-diphospho-undecaprenol. UDPMurNAc(oyl-L-Ala-D-gamma-Glu-L-Lys-D-Ala-D-Ala) + di-trans,poly-cis-Undecaprenyl phosphate <=> UMP + MurAc(oyl-L-Ala-D-gamma-Glu-L-Lys-D-Ala-D-Ala)-diphospho-undecaprenol (R05629, EC 2.7.8.13). Catalysed by phospho-N-acetylmuramoyl-pentapeptide-transferase: AWQ23_08240.
MurAc(oyl-L-Ala-D-gamma-Glu-L-Lys-D-Ala-D-Ala)-diphospho-undecaprenol <=> Undecaprenyl-diphospho-N-acetylmuramoyl-(N-acetylglucosamine)-L-alanyl-gamma-D-glutamyl-L-lysyl-D-alanyl-D-alanine. MurAc(oyl-L-Ala-D-gamma-Glu-L-Lys-D-Ala-D-Ala)-diphospho-undecaprenol + UDP-N-acetyl-alpha-D-glucosamine <=> Undecaprenyl-diphospho-N-acetylmuramoyl-(N-acetylglucosamine)-L-alanyl-gamma-D-glutamyl-L-lysyl-D-alanyl-D-alanine + UDP (R05662, EC 2.4.1.227). Catalysed by UDP-N-acetylglucosamine--N-acetylmuramyl-(pentapeptide) pyrophosphoryl-undecaprenol N-acetylglucosamine transferase: AWQ23_12885.
Undecaprenyl-diphospho-N-acetylmuramoyl-(N-acetylglucosamine)-L-alanyl-gamma-D-glutamyl-L-lysyl-D-alanyl-D-alanine <=> Undecaprenyl-diphospho-N-acetylmuramoyl-(N-acetylglucosamine)-L-alanyl-D-isoglutaminyl-L-lysyl-D-alanyl-D-alanine. ATP + Undecaprenyl-diphospho-N-acetylmuramoyl-(N-acetylglucosamine)-L-alanyl-gamma-D-glutamyl-L-lysyl-D-alanyl-D-alanine + Ammonia <=> ADP + Orthophosphate + Undecaprenyl-diphospho-N-acetylmuramoyl-(N-acetylglucosamine)-L-alanyl-D-isoglutaminyl-L-lysyl-D-alanyl-D-alanine (R05030, EC 6.3.5.13). Catalysed by lipid II isoglutaminyl synthase (glutamine-hydrolysing): AWQ23_11605; lipid II isoglutaminyl synthase (glutamine-hydrolysing): AWQ23_04530.
XTP <=> Xanthosine 5'-phosphate. XTP + H2O <=> Xanthosine 5'-phosphate + Diphosphate (R02720, EC 3.6.1.66). Catalysed by XTP/dITP diphosphohydrolase: AWQ23_03165.
Pantetheine <=> Pantetheine 4'-phosphate. ATP + Pantetheine <=> ADP + Pantetheine 4'-phosphate (R02971, EC 2.7.1.33). Catalysed by type III pantothenate kinase: AWQ23_11465.
UDP-N-acetylmuramoyl-L-alanine <=> UDP-N-acetylmuramate. ATP + UDP-N-acetylmuramate + L-Alanine <=> ADP + Orthophosphate + UDP-N-acetylmuramoyl-L-alanine (R03193, EC 6.3.2.8). Catalysed by UDP-N-acetylmuramate--alanine ligase: AWQ23_00665.
3'-AMP <=> Adenosine. 3'-AMP + H2O <=> Adenosine + Orthophosphate (R01562, EC 3.1.3.6). Catalysed by 5'/3'-nucleotidase: AWQ23_02615, AWQ23_07370.
3'-UMP <=> Uridine. 3'-UMP + H2O <=> Uridine + Orthophosphate (R01877, EC 3.1.3.6). Catalysed by 5'/3'-nucleotidase: AWQ23_02615, AWQ23_07370.
Cyanate <=> Carbamate. Cyanate + H+ + HCO3- <=> CO2 + Carbamate (R03546, EC 4.2.1.104). Catalysed by cyanate lyase: AWQ23_03380, AWQ23_04475.
Carbamate <=> Carbamoyl phosphate. ATP + Carbamate <=> ADP + Carbamoyl phosphate (R01395, EC 6.3.5.5). Catalysed by carbamoyl-phosphate synthase large subunit: carB; carbamoyl-phosphate synthase small subunit: AWQ23_12490.
L-Selenocysteine <=> L-Alanine + Hydrogen selenide. L-Selenocysteine + Reduced acceptor <=> Hydrogen selenide + L-Alanine + Acceptor (R03599, EC 4.4.1.16). Catalysed by cysteine desulfurase / selenocysteine lyase: AWQ23_09225.
Hydrogen selenide <=> Selenophosphoric acid. ATP + Hydrogen selenide + H2O <=> AMP + Selenophosphoric acid + Orthophosphate (R03595, EC 2.7.9.3). Catalysed by selenide, water dikinase: AWQ23_13665.
Glutaminyl-tRNA <=> L-Glutamyl-tRNA(Gln). Glutaminyl-tRNA + L-Glutamate + Orthophosphate + ADP <=> L-Glutamyl-tRNA(Gln) + L-Glutamine + ATP + H2O (R03905, EC 6.3.5.7). Catalysed by aspartyl-tRNA(Asn)/glutamyl-tRNA(Gln) amidotransferase subunit A: gatA (AWQ23_05270); aspartyl-tRNA(Asn)/glutamyl-tRNA(Gln) amidotransferase subunit B: AWQ23_12655; aspartyl-tRNA(Asn)/glutamyl-tRNA(Gln) amidotransferase subunit C: AWQ23_08030.
3'-CMP <=> Cytidine. 3'-CMP + H2O <=> Cytidine + Orthophosphate (R02370, EC 3.1.3.6). Catalysed by 5'/3'-nucleotidase: AWQ23_02615, AWQ23_07370.
Selenohomocysteine <=> L-Selenomethionine. Selenohomocysteine + 5-Methyltetrahydropteroyltri-L-glutamate <=> L-Selenomethionine + Tetrahydropteroyltri-L-glutamate (R09365, EC 2.1.1.13, 2.1.1.14). Catalysed by 5-methyltetrahydrofolate--homocysteine methyltransferase: AWQ23_12295; 5-methyltetrahydropteroyltriglutamate--homocysteine methyltransferase: AWQ23_15535.
L-Selenomethionine <=> Selenomethionyl-tRNA(Met). ATP + L-Selenomethionine + tRNA(Met) <=> AMP + Diphosphate + Selenomethionyl-tRNA(Met) (R04773, EC 6.1.1.10). Catalysed by methionyl-tRNA synthetase: AWQ23_13470.
Guanosine 3'-phosphate <=> Guanosine. Guanosine 3'-phosphate + H2O <=> Guanosine + Orthophosphate (R02148, EC 3.1.3.6). Catalysed by 5'/3'-nucleotidase: AWQ23_02615, AWQ23_07370.
trans-3-Chloroallyl aldehyde <=> trans-3-Chloro-2-propene-1-ol. trans-3-Chloro-2-propene-1-ol + NAD+ <=> trans-3-Chloroallyl aldehyde + NADH + H+ (R05233, EC 1.1.1.1). Catalysed by S-(hydroxymethyl)glutathione dehydrogenase / alcohol dehydrogenase: AWQ23_04500.
cis-3-Chloroallyl aldehyde <=> cis-3-Chloro-2-propene-1-ol. cis-3-Chloro-2-propene-1-ol + NAD+ <=> cis-3-Chloroallyl aldehyde + NADH + H+ (R05234, EC 1.1.1.1). Catalysed by S-(hydroxymethyl)glutathione dehydrogenase / alcohol dehydrogenase: AWQ23_04500.
cis-2-Chloro-4-carboxymethylenebut-2-en-1,4-olide <=> 2-Chloromaleylacetate. cis-2-Chloro-4-carboxymethylenebut-2-en-1,4-olide + H2O <=> 2-Chloromaleylacetate (R05511, EC 3.1.1.45). Catalysed by carboxymethylenebutenolidase: AWQ23_13770.
(R)-Lipoate <=> Lipoyl-AMP. ATP + (R)-Lipoate <=> Diphosphate + Lipoyl-AMP (R07770, EC 6.3.1.20). Catalysed by lipoate---protein ligase: AWQ23_07985.
4-Fluoromuconolactone <=> 2-Maleylacetate. 4-Fluoromuconolactone + H2O <=> 2-Maleylacetate + Hydrofluoric acid (R08121, EC 3.1.1.45). Catalysed by carboxymethylenebutenolidase: AWQ23_13770.
Chlorophyll b <=> Chlorophyllide b. Chlorophyllide b + Phytyl diphosphate <=> Chlorophyll b + Diphosphate (R09067, EC 2.5.1.62). Catalysed by chlorophyll/bacteriochlorophyll a synthase: AWQ23_02900.
Linamarin <=> Acetone cyanohydrin. Linamarin + H2O <=> Acetone cyanohydrin + beta-D-Glucose (R10040, EC 3.2.1.21). Catalysed by beta-glucosidase: AWQ23_00510.
(S)-2-Aminobutanoate <=> 2-Oxobutanoate. (S)-2-Aminobutanoate + 2-Oxoglutarate <=> 2-Oxobutanoate + L-Glutamate (R10991, EC 2.6.1.42). Catalysed by branched-chain amino acid aminotransferase: AWQ23_09485.
gamma-L-Glutamyl-L-2-aminobutyrate <=> Ophthalmate. ATP + gamma-L-Glutamyl-L-2-aminobutyrate + Glycine <=> ADP + Orthophosphate + Ophthalmate (R10994, EC 6.3.2.3). Catalysed by glutathione synthase: AWQ23_05855.
(R)-Lipoate <=> Enzyme N6-(lipoyl)lysine. ATP + (R)-Lipoate + [Lipoyl-carrier protein]-L-lysine <=> Protein N6-(lipoyl)lysine + AMP + Diphosphate (R11143, EC 6.3.1.20). Catalysed by lipoate---protein ligase: AWQ23_07985.
Acyl-[acyl-carrier protein] <=> Acyl phosphate. Acyl-[acyl-carrier protein] + Orthophosphate <=> Acyl phosphate + Acyl-carrier protein (R12240, EC 2.3.1.274). Catalysed by phosphate acyltransferase: AWQ23_02795.
(R)-Lipoate <=> Lipoylprotein. ATP + (R)-Lipoate + Glycine cleavage system H <=> Lipoylprotein + AMP + Diphosphate (R12433, EC 6.3.1.20). Catalysed by lipoate---protein ligase: AWQ23_07985.
Dihydrolipoate <=> Dihydrolipoyl-AMP. ATP + Dihydrolipoate <=> Dihydrolipoyl-AMP + Diphosphate (R12434). Catalysed by lipoate---protein ligase: AWQ23_07985.
Daidzin <=> Daidzein. Daidzin + H2O <=> Daidzein + beta-D-Glucose (R13051, EC 3.2.1.21). Catalysed by beta-glucosidase: AWQ23_00510.
Acyl-[acyl-carrier protein] + Malonyl-[acyl-carrier protein] <=> 3-Oxoacyl-[acyl-carrier protein] + CO2 + Acyl-carrier protein (R02768, EC 2.3.1.179). Catalysed by 3-oxoacyl-[acyl-carrier-protein] synthase II: AWQ23_05165, AWQ23_05260.

Other genes on the map:
AWQ23_14130: delta 9 acyl-lipid fatty acid desaturase [K00507; EC 1.14.19.1]
AWQ23_09690: photosystem I reaction center subunit XII [K02094]
AWQ23_08360: allophycocyanin [K02097]
AWQ23_15385: ATP synthase subunit b 2 [K02109]
AWQ23_03840: ATP F0F1 synthase subunit C [K02110]
AWQ23_03820: ATP synthase subunit alpha [K02111; EC 7.1.2.2, 7.2.2.1]
AWQ23_15390: ATP synthase subunit alpha [K02111; EC 7.1.2.2, 7.2.2.1]
AWQ23_03900: ATP synthase subunit beta [K02112; EC 7.1.2.2, 7.2.2.1]
AWQ23_15355: ATP synthase subunit beta [K02112; EC 7.1.2.2, 7.2.2.1]
AWQ23_03905: ATP synthase F0F1 subunit epsilon [K02114]
AWQ23_03815: ATP synthase F0F1 subunit gamma [K02115]
AWQ23_15395: ATP synthase subunit gamma [K02115]
AWQ23_03780: cytochrome C oxidase subunit I [K02274; EC 7.1.1.9]
AWQ23_05935: cytochrome C oxidase subunit I [K02274; EC 7.1.1.9]
AWQ23_03785: cytochrome C oxidase subunit II [K02275; EC 7.1.1.9]
AWQ23_05930: cytochrome C oxidase subunit II [K02275; EC 7.1.1.9]
AWQ23_03775: cytochrome B6 [K02276; EC 7.1.1.9]
AWQ23_05940: cytochrome B6 [K02276; EC 7.1.1.9]
AWQ23_11040: phycocyanin [K02284]
AWQ23_11050: phycobilisome linker polypeptide [K02287]
AWQ23_11055: phycocyanobilin lyase [K02288; EC 4.4.1.32]
AWQ23_11060: phycocyanobilin lyase [K02289; EC 4.4.1.32]
AWQ23_04370: cytochrome b6-f complex subunit IV [K02637]
petG (AWQ23_02040): cytochrome b6-f complex subunit 5 [K02640]
AWQ23_04430: ferredoxin-NADP reductase [K02641; EC 1.18.1.2]
psaM (AWQ23_09345): photosystem I subunit XII [K02700]
psbE (AWQ23_01330): photosystem II cytochrome b559 subunit alpha [K02707]
psbH (AWQ23_04195): photosystem II PsbH protein [K02709]
psbK (AWQ23_13860): photosystem II PsbK protein [K02712]
psbM (AWQ23_10760): photosystem II PsbM protein [K02714]
psbT (AWQ23_04945): photosystem II PsbT protein [K02718]
psbZ (AWQ23_00815): photosystem II PsbZ protein [K02724]
AWQ23_11455: penicillin-binding protein [K03587; EC 3.4.16.4]
AWQ23_11505: pyridine nucleotide-disulfide oxidoreductase [K03885; EC 1.6.5.9]
AWQ23_00830: penicillin-binding protein [K05366; EC 2.4.99.28, 3.4.16.4]
AWQ23_02035: penicillin-binding protein [K05366; EC 2.4.99.28, 3.4.16.4]
AWQ23_09685: penicillin-binding protein [K05366; EC 2.4.99.28, 3.4.16.4]
AWQ23_01845: penicillin-binding protein 1C [K05367; EC 2.4.99.28]
AWQ23_08245: penicillin-binding protein 2 [K05515; EC 3.4.16.4]
AWQ23_04235: hypothetical protein [K07259; EC 3.4.16.4, 3.4.21.-]
AWQ23_10730: D-alanyl-D-alanine carboxypeptidase [K07260; EC 3.4.17.14]

Modules complete in this genome:
Lysine biosynthesis, DAP aminotransferase pathway, aspartate => lysine (M00527)
Tocopherol/tocotorienol biosynthesis, homogentisate + phytyl/geranylgeranyl-PP => tocopherol/tocotorienol (M00112)
Valine/isoleucine biosynthesis, pyruvate => valine / 2-oxobutanoate => isoleucine (M00019)
Cysteine biosynthesis, serine => cysteine (M00021)
Tryptophan biosynthesis, chorismate => tryptophan (M00023)
C10-C20 isoprenoid biosynthesis, bacteria (M00364)
Ornithine biosynthesis, glutamate => ornithine (M00028)
De novo purine biosynthesis, PRPP + glutamine => IMP (M00048)
Adenine ribonucleotide biosynthesis, IMP => ADP,ATP (M00049)
Guanine ribonucleotide biosynthesis, IMP => GDP,GTP (M00050)
Pyrimidine ribonucleotide biosynthesis, UMP => UDP/UTP,CDP/CTP (M00052)
Deoxyribonucleotide biosynthesis, ADP/GDP/CDP/UDP => dATP/dGTP/dCTP/dUTP (M00053)
beta-Oxidation, acyl-CoA synthesis (M00086)
Polyamine biosynthesis, arginine => agmatine => putrescine => spermidine (M00133)
NAD(P)H:quinone oxidoreductase, chloroplasts and cyanobacteria (M00145)
Citrate cycle, first carbon oxidation, oxaloacetate => 2-oxoglutarate (M00010)
Glycolysis, core module involving three-carbon compounds (M00002)
Pentose phosphate pathway (Pentose phosphate cycle) (M00004)
PRPP biosynthesis, ribose-5P => PRPP (M00005)
Pentose phosphate pathway, oxidative phase, glucose-6P => ribulose-5P (M00006)
Glycolysis (Embden-Meyerhof pathway), glucose => pyruvate (M00001)
NAD biosynthesis, aspartate => quinolinate => NAD (M00115)
Pentose phosphate pathway, non-oxidative phase, fructose-6P => ribose-5P (M00007)
Proline biosynthesis, glutamate => proline (M00015)
Threonine biosynthesis, aspartate => homoserine => threonine (M00018)
Coenzyme A biosynthesis, pantothenate => CoA (M00120)
Heme biosynthesis, plants and bacteria, glutamate => heme (M00121)
C5 isoprenoid biosynthesis, non-mevalonate pathway (M00096)
Lycopene biosynthesis, geranylgeranyl-PP => lycopene (M00097)
Assimilatory sulfate reduction, sulfate => H2S (M00176)
Cytochrome c oxidase, prokaryotes (M00155)
Glycine cleavage system (M00621)
Assimilatory nitrate reduction, nitrate => ammonia (M00531)
Isoleucine biosynthesis, threonine => 2-oxobutanoate => isoleucine (M00570)
F-type ATPase, prokaryotes and chloroplasts (M00157)
Leucine biosynthesis, 2-oxoisovalerate => 2-oxoisocaproate (M00432)
Fatty acid biosynthesis, initiation (M00082)
Fatty acid biosynthesis, elongation (M00083)
CAM (Crassulacean acid metabolism), dark (M00168)
Pyruvate oxidation, pyruvate => acetyl-CoA (M00307)
Reductive pentose phosphate cycle (Calvin cycle) (M00165)
Arginine biosynthesis, ornithine => arginine (M00844)
Glycogen biosynthesis, glucose-1P => glycogen/starch (M00854)
Molybdenum cofactor biosynthesis, GTP => molybdenum cofactor (M00880)
Pyrimidine deoxyribonucleotide biosynthesis, UDP => dTTP (M00938)
Proline degradation, proline => glutamate (M00970)
UDP-GlcNAc biosynthesis, prokaryotes, Fru-6P => UDP-GlcNAc (M00909)
Biotin biosynthesis, BioU pathway, pimeloyl-ACP/CoA => biotin (M00950)
UDP-MurNAc biosynthesis, Fru-6P => UDP-MurNAc (M00995)
GDP-L-Fuc biosynthesis, GDP-Man => GDP-L-Fuc (M01016)
PreQ1 biosynthesis, GTP => 7-Aminomethyl-7-deazaguanine (M00988)
Ornithine-ammonia cycle (M00978)
Zeaxanthin biosynthesis, lycopene => beta-carotene => zeaxanthin (M01045)
GDP-Man biosynthesis, Fru-6P => GDP-Man (M01000)

Related pathways:
Glycolysis / Gluconeogenesis; Citrate cycle (TCA cycle); Pentose phosphate pathway; Pentose and glucuronate interconversions; Fructose and mannose metabolism; Galactose metabolism; Fatty acid biosynthesis; Fatty acid degradation; Ubiquinone and other terpenoid-quinone biosynthesis; Oxidative phosphorylation; Photosynthesis; Photosynthesis - antenna proteins; Arginine biosynthesis; Purine metabolism; Pyrimidine metabolism; Alanine, aspartate and glutamate metabolism; Glycine, serine and threonine metabolism; Monobactam biosynthesis; Cysteine and methionine metabolism; Valine, leucine and isoleucine degradation; Valine, leucine and isoleucine biosynthesis; Lysine biosynthesis; Lysine degradation; Arginine and proline metabolism; Carbapenem biosynthesis; Histidine metabolism; Tyrosine metabolism; Phenylalanine metabolism; Chlorocyclohexane and chlorobenzene degradation; Fluorobenzoate degradation; Tryptophan metabolism; Phenylalanine, tyrosine and tryptophan biosynthesis; Novobiocin biosynthesis; Phenazine biosynthesis; beta-Alanine metabolism; Taurine and hypotaurine metabolism; Selenocompound metabolism; Cyanoamino acid metabolism; D-Amino acid metabolism; Glutathione metabolism; Starch and sucrose metabolism; Other glycan degradation; Amino sugar and nucleotide sugar metabolism; Streptomycin biosynthesis; Lipopolysaccharide biosynthesis; O-Antigen nucleotide sugar biosynthesis; O-Antigen repeat unit biosynthesis; Exopolysaccharide biosynthesis; Peptidoglycan biosynthesis; Teichoic acid biosynthesis; Glycerolipid metabolism; Inositol phosphate metabolism; Glycerophospholipid metabolism; Pyruvate metabolism; Toluene degradation; Chloroalkane and chloroalkene degradation; Naphthalene degradation; Aminobenzoate degradation; Glyoxylate and dicarboxylate metabolism; Nitrotoluene degradation; Propanoate metabolism; Butanoate metabolism; C5-Branched dibasic acid metabolism; One carbon pool by folate; Methane metabolism; Carbon fixation by Calvin cycle; Other carbon fixation pathways; Thiamine metabolism; Riboflavin metabolism; Vitamin B6 metabolism; Nicotinate and nicotinamide metabolism; Pantothenate and CoA biosynthesis; Biotin metabolism; Lipoic acid metabolism; Folate biosynthesis; Porphyrin metabolism; Terpenoid backbone biosynthesis; Carotenoid biosynthesis; Nitrogen metabolism; Sulfur metabolism; Degradation of flavonoids; Biosynthesis of various plant secondary metabolites; Biosynthesis of unsaturated fatty acids
